Pathway: Nucleotide metabolism - Xylophilus rhododendri
KEGG pathway xyk01232
Organism: Xylophilus rhododendri (Prokaryotes > Bacteria > Betaproteobacteria > Xylophilus)
Derived from the reference map by orthology, which does not show that the pathway is active here.
Class: Pathway map

[Deoxyribonucleotide biosynthesis, ADP/GDP/CDP/UDP => dATP/dGTP/dCTP/dUTP (module M00053, complete in this genome)]
Step 1: ADP => dADP. dADP + Thioredoxin disulfide + H2O <=> Thioredoxin + ADP (R02017, EC 1.17.4.1). Catalysed by ribonucleoside-diphosphate reductase alpha chain: GT347_18640; ribonucleoside-diphosphate reductase beta chain: GT347_18635.
Step 2: dADP <=> dATP. ATP + dADP <=> ADP + dATP (R01137, EC 2.7.4.6). Catalysed by nucleoside-diphosphate kinase: GT347_23935.
Step 3: New starting compound: GDP => dGDP. dGDP + Thioredoxin disulfide + H2O <=> GDP + Thioredoxin (R02019, EC 1.17.4.1). Catalysed by ribonucleoside-diphosphate reductase alpha chain: GT347_18640; ribonucleoside-diphosphate reductase beta chain: GT347_18635.
Step 4: dGDP <=> dGTP. ATP + dGDP <=> ADP + dGTP (R01857, EC 2.7.4.6). Catalysed by nucleoside-diphosphate kinase: GT347_23935.
Step 5: New starting compound: CDP => dCDP. dCDP + Thioredoxin disulfide + H2O <=> Thioredoxin + CDP (R02024, EC 1.17.4.1). Catalysed by ribonucleoside-diphosphate reductase alpha chain: GT347_18640; ribonucleoside-diphosphate reductase beta chain: GT347_18635.
Step 6: dCDP <=> dCTP. ATP + dCDP <=> ADP + dCTP (R02326, EC 2.7.4.6). Catalysed by nucleoside-diphosphate kinase: GT347_23935.
Step 7: New starting compound: UDP <=> dUDP. dUDP + Thioredoxin disulfide + H2O <=> Thioredoxin + UDP (R02018, EC 1.17.4.1). Catalysed by ribonucleoside-diphosphate reductase alpha chain: GT347_18640; ribonucleoside-diphosphate reductase beta chain: GT347_18635.
Step 8: dUDP <=> dUTP. ATP + dUDP <=> ADP + dUTP (R02331, EC 2.7.4.6). Catalysed by nucleoside-diphosphate kinase: GT347_23935.

[Pyrimidine deoxyribonucleotide biosynthesis, UDP => dTTP (module M00938, complete in this genome)]
Step 1: UDP <=> dUDP. Reaction R02018 (GT347_18640, GT347_18635), as in step 7 of module M00053.
Step 2: dUDP <=> dUTP. Reaction R02331 (GT347_23935), as in step 8 of module M00053.
Step 3: dUTP => dUMP. dUTP + H2O <=> dUMP + Diphosphate (R02100, EC 3.6.1.23). Catalysed by dUTP diphosphatase: GT347_04465.
Step 4: dUMP => dTMP. dUMP + 5,10-Methylenetetrahydrofolate <=> Dihydrofolate + dTMP (R02101, EC 2.1.1.45). Catalysed by thymidylate synthase: GT347_19750.
Step 5: dTMP => dTDP. ATP + dTMP <=> ADP + dTDP (R02094, EC 2.7.4.9). Catalysed by dTMP kinase: GT347_27135.
Step 6: dTDP <=> dTTP. ATP + dTDP <=> ADP + dTTP (R02093, EC 2.7.4.6). Catalysed by nucleoside-diphosphate kinase: GT347_23935.

[Guanine ribonucleotide biosynthesis, IMP => GDP,GTP (module M00050, complete in this genome)]
Step 1: IMP => Xanthosine 5'-phosphate. IMP + NAD+ + H2O <=> Xanthosine 5'-phosphate + NADH + H+ (R01130, EC 1.1.1.205). Catalysed by IMP dehydrogenase: guaB (GT347_01590).
Step 2: Xanthosine 5'-phosphate => GMP. ATP + Xanthosine 5'-phosphate + Ammonia <=> AMP + Diphosphate + GMP (R01230, EC 6.3.5.2). Catalysed by GMP synthase (glutamine-hydrolysing): GT347_01575, guaA (GT347_01585). Alternatively: ATP + Xanthosine 5'-phosphate + L-Glutamine + H2O <=> AMP + Diphosphate + GMP + L-Glutamate (R01231, EC 6.3.5.2). Catalysed by GMP synthase (glutamine-hydrolysing): GT347_01575, guaA.
Step 3: GMP <=> GDP. ATP + GMP <=> ADP + GDP (R00332, EC 2.7.4.8). Catalysed by guanylate kinase: GT347_07345.
Step 4: GDP <=> GTP. ATP + GDP <=> ADP + GTP (R00330, EC 2.7.4.6). Catalysed by nucleoside-diphosphate kinase: GT347_23935.

[Pyrimidine ribonucleotide biosynthesis, UMP => UDP/UTP,CDP/CTP (module M00052, complete in this genome)]
Step 1: UMP <=> UDP. ATP + UMP <=> ADP + UDP (R00158, EC 2.7.4.22). Catalysed by uridylate kinase: GT347_02650.
Step 2: UDP <=> UTP. ATP + UDP <=> ADP + UTP (R00156, EC 2.7.4.6). Catalysed by nucleoside-diphosphate kinase: GT347_23935.
Step 3: UTP => CTP. ATP + UTP + Ammonia <=> ADP + Orthophosphate + CTP (R00571, EC 6.3.4.2). Catalysed by CTP synthase: GT347_04475. Alternatively: ATP + UTP + L-Glutamine + H2O <=> ADP + Orthophosphate + CTP + L-Glutamate (R00573, EC 6.3.4.2). Catalysed by CTP synthase: GT347_04475.
Step 4: CTP <=> CDP. ATP + CDP <=> ADP + CTP (R00570, EC 2.7.4.6). Catalysed by nucleoside-diphosphate kinase: GT347_23935.

[Adenine ribonucleotide degradation, AMP => Urate (module M00958, complete in this genome)]
Step 1: AMP => IMP. Reaction R00181. No gene is listed for this step.
Step 2: IMP => Inosine. IMP + H2O <=> Inosine + Orthophosphate (R01126, EC 3.1.3.5). Catalysed by 5'-nucleotidase: GT347_07545; 5'/3'-nucleotidase: surE (GT347_19955); 5'-nucleotidase / UDP-sugar diphosphatase: GT347_12875.
Step 3: From the substrate of step 1: AMP => Adenosine. AMP + H2O <=> Adenosine + Orthophosphate (R00183, EC 3.1.3.5). Catalysed by 5'-nucleotidase: GT347_07545; 5'/3'-nucleotidase: surE; 5'-nucleotidase / UDP-sugar diphosphatase: GT347_12875.
Step 4: Adenosine => Inosine. Adenosine + H2O <=> Inosine + Ammonia (R01560, EC 3.5.4.4). Catalysed by purine-nucleoside/S-methyl-5'-thioadenosine phosphorylase / adenosine deaminase: pgeF (GT347_04130).
Step 5: Inosine <=> Hypoxanthine. Inosine + Orthophosphate <=> Hypoxanthine + alpha-D-Ribose 1-phosphate (R01863, EC 2.4.2.1). Catalysed by purine-nucleoside/S-methyl-5'-thioadenosine phosphorylase / adenosine deaminase: pgeF; purine/pyrimidine-nucleoside phosphorylase: GT347_08475.
Step 6: Hypoxanthine => Xanthine. Hypoxanthine + NAD+ + H2O <=> Xanthine + NADH + H+ (R01768, EC 1.17.1.4). Catalysed by xanthine dehydrogenase YagR molybdenum-binding subunit: GT347_03240, GT347_15550, GT347_26845; xanthine dehydrogenase YagS FAD-binding subunit: GT347_03235, GT347_15545, GT347_26850; xanthine dehydrogenase large subunit: xdhB (GT347_21060); xanthine dehydrogenase YagT iron-sulfur-binding subunit: paoA (GT347_03230), GT347_15540, paoA (GT347_26855).
Step 7: Xanthine => Urate. Xanthine + NAD+ + H2O <=> Urate + NADH + H+ (R02103, EC 1.17.1.4). Catalysed by xanthine dehydrogenase YagR molybdenum-binding subunit: GT347_03240, GT347_15550, GT347_26845; xanthine dehydrogenase YagS FAD-binding subunit: GT347_03235, GT347_15545, GT347_26850; xanthine dehydrogenase large subunit: xdhB; xanthine dehydrogenase YagT iron-sulfur-binding subunit: paoA, GT347_15540.

[Adenine ribonucleotide biosynthesis, IMP => ADP,ATP (module M00049, complete in this genome)]
Step 1: IMP => N6-(1,2-Dicarboxyethyl)-AMP. GTP + IMP + L-Aspartate <=> GDP + Orthophosphate + N6-(1,2-Dicarboxyethyl)-AMP (R01135, EC 6.3.4.4). Catalysed by adenylosuccinate synthase: GT347_24010.
Step 2: N6-(1,2-Dicarboxyethyl)-AMP => AMP. N6-(1,2-Dicarboxyethyl)-AMP <=> Fumarate + AMP (R01083, EC 4.3.2.2). Catalysed by adenylosuccinate lyase: purB (GT347_13995).
Step 3: AMP <=> ADP. ATP + AMP <=> 2 ADP (R00127, EC 2.7.4.3). Catalysed by adenylate kinase: GT347_04275.
Step 4: ADP <=> ATP. ATP + NDP <=> ADP + Nucleoside triphosphate (R00331, EC 2.7.4.6). Catalysed by nucleoside-diphosphate kinase: GT347_23935.

[Guanine ribonucleotide degradation, GMP => Urate (module M00959, complete in this genome)]
Step 1: GMP => Guanosine. GMP + H2O <=> Guanosine + Orthophosphate (R01227, EC 3.1.3.5). Catalysed by 5'-nucleotidase: GT347_07545; 5'/3'-nucleotidase: surE; 5'-nucleotidase / UDP-sugar diphosphatase: GT347_12875.
Step 2: Guanosine <=> Guanine. Guanosine + Orthophosphate <=> Guanine + alpha-D-Ribose 1-phosphate (R02147, EC 2.4.2.1). Catalysed by purine-nucleoside/S-methyl-5'-thioadenosine phosphorylase / adenosine deaminase: pgeF; purine/pyrimidine-nucleoside phosphorylase: GT347_08475.
Step 3: Guanine => Xanthine. Guanine + H2O <=> Xanthine + Ammonia (R01676, EC 3.5.4.3). Catalysed by guanine deaminase: guaD (GT347_08765).
Step 4: Xanthine => Urate. Reaction R02103 (GT347_03240, GT347_15550, GT347_26845, GT347_03235, GT347_15545, GT347_26850, xdhB, paoA, GT347_15540), as in step 7 of module M00958.

[Further reactions]
  AMP => Adenine. AMP + H2O <=> Adenine + D-Ribose 5-phosphate (R00182, EC 3.2.2.4). Catalysed by AMP nucleosidase: GT347_10680.
  Adenine => Hypoxanthine. Adenine + H2O <=> Hypoxanthine + Ammonia (R01244, EC 3.5.4.2). Catalysed by adenine deaminase: GT347_08780.
  GMP => IMP. IMP + Ammonia + NADP+ <=> GMP + NADPH + H+ (R01134, EC 1.7.1.7). Catalysed by GMP reductase: GT347_22650.
  dGTP => Deoxyguanosine. dGTP + H2O <=> Deoxyguanosine + Triphosphate (R01856, EC 3.1.5.1). Catalysed by dGTPase: GT347_09560.
  dGMP => Deoxyguanosine. dGMP + H2O <=> Deoxyguanosine + Orthophosphate (R01968, EC 3.1.3.5). Catalysed by 5'-nucleotidase: GT347_07545; 5'/3'-nucleotidase: surE; 5'-nucleotidase / UDP-sugar diphosphatase: GT347_12875.
  dGMP <=> dGDP. ATP + dGMP <=> ADP + dGDP (R02090, EC 2.7.4.8). Catalysed by guanylate kinase: GT347_07345.
  Cytosine => Uracil. Cytosine + H2O <=> Uracil + Ammonia (R00974, EC 3.5.4.1). Catalysed by cytosine/creatinine deaminase: GT347_03450.
  Uracil => UMP. UMP + Diphosphate <=> Uracil + 5-Phospho-alpha-D-ribose 1-diphosphate (R00966, EC 2.4.2.9). Catalysed by uracil phosphoribosyltransferase: GT347_03420; pyrimidine operon attenuation protein / uracil phosphoribosyltransferase: pyrR (GT347_09855).
  UMP => Uridine. UMP + H2O <=> Uridine + Orthophosphate (R00963, EC 3.1.3.5). Catalysed by 5'-nucleotidase: GT347_07545; 5'/3'-nucleotidase: surE; 5'-nucleotidase / UDP-sugar diphosphatase: GT347_12875.
  Uridine <=> Uracil. Uridine + Orthophosphate <=> Uracil + alpha-D-Ribose 1-phosphate (R01876, EC 2.4.2.2). Catalysed by purine/pyrimidine-nucleoside phosphorylase: GT347_08475.
  CMP => Cytidine. CMP + H2O <=> Cytidine + Orthophosphate (R00511, EC 3.1.3.5). Catalysed by 5'-nucleotidase: GT347_07545; 5'/3'-nucleotidase: surE; 5'-nucleotidase / UDP-sugar diphosphatase: GT347_12875.
  Cytidine <=> Cytosine. Cytidine + Orthophosphate <=> Cytosine + alpha-D-Ribose 1-phosphate (R02296, EC 2.4.2.2). Catalysed by purine/pyrimidine-nucleoside phosphorylase: GT347_08475.
  dUMP => dUDP. ATP + dUMP <=> ADP + dUDP (R02098, EC 2.7.4.9). Catalysed by dTMP kinase: GT347_27135.
  dUMP => Deoxyuridine. dUMP + H2O <=> Deoxyuridine + Orthophosphate (R02102, EC 3.1.3.5). Catalysed by 5'-nucleotidase: GT347_07545; 5'/3'-nucleotidase: surE; 5'-nucleotidase / UDP-sugar diphosphatase: GT347_12875.
  dCMP => Deoxycytidine. dCMP + H2O <=> Deoxycytidine + Orthophosphate (R01664, EC 3.1.3.5). Catalysed by 5'-nucleotidase: GT347_07545; 5'/3'-nucleotidase: surE; 5'-nucleotidase / UDP-sugar diphosphatase: GT347_12875.
  dTMP => Thymidine. dTMP + H2O <=> Thymidine + Orthophosphate (R01569, EC 3.1.3.5). Catalysed by 5'-nucleotidase: GT347_07545; 5'/3'-nucleotidase: surE; 5'-nucleotidase / UDP-sugar diphosphatase: GT347_12875.
  Thymidine <=> Thymine. Thymidine + Orthophosphate <=> Thymine + 2-Deoxy-D-ribose 1-phosphate (R01570, EC 2.4.2.2). Catalysed by purine/pyrimidine-nucleoside phosphorylase: GT347_08475.
  dTTP => dTMP. dTTP + H2O <=> dTMP + Diphosphate (R11323, EC 3.6.1.-). Catalysed by nucleoside triphosphate pyrophosphatase: GT347_03380.
  Adenosine <=> AMP. ATP + Adenosine <=> ADP + AMP (R00185, EC 2.7.1.20). Catalysed by adenosine kinase: GT347_18625.
  Adenosine <=> Adenine. Adenosine + Orthophosphate <=> Adenine + alpha-D-Ribose 1-phosphate (R01561, EC 2.4.2.1). Catalysed by purine-nucleoside/S-methyl-5'-thioadenosine phosphorylase / adenosine deaminase: pgeF; purine/pyrimidine-nucleoside phosphorylase: GT347_08475.
  Xanthosine 5'-phosphate => Xanthosine. Xanthosine 5'-phosphate + H2O <=> Xanthosine + Orthophosphate (R02719, EC 3.1.3.5). Catalysed by 5'-nucleotidase: GT347_07545; 5'/3'-nucleotidase: surE; 5'-nucleotidase / UDP-sugar diphosphatase: GT347_12875.
  Xanthosine <=> Xanthine. Xanthosine + Orthophosphate <=> Xanthine + alpha-D-Ribose 1-phosphate (R02297, EC 2.4.2.1). Catalysed by purine/pyrimidine-nucleoside phosphorylase: GT347_08475.
  UTP => UMP. UTP + H2O <=> UMP + Diphosphate (R00662, EC 3.6.1.-). Catalysed by nucleoside triphosphate pyrophosphatase: GT347_03380; UTP pyrophosphatase: GT347_24700.
  CTP => CMP. CTP + H2O <=> CMP + Diphosphate (R00515, EC 3.6.1.-). Catalysed by nucleoside triphosphate pyrophosphatase: GT347_03380.
  XTP => Xanthosine 5'-phosphate. XTP + H2O <=> Xanthosine 5'-phosphate + Diphosphate (R02720, EC 3.6.1.66). Catalysed by XTP/dITP diphosphohydrolase: rdgB (GT347_07320).
  dIDP <=> dITP. ATP + dIDP <=> ADP + dITP (R03530, EC 2.7.4.6). Catalysed by nucleoside-diphosphate kinase: GT347_23935.
  dITP => 2'-Deoxyinosine 5'-phosphate. dITP + H2O <=> 2'-Deoxyinosine 5'-phosphate + Diphosphate (R03531, EC 3.6.1.66). Catalysed by XTP/dITP diphosphohydrolase: rdgB.
  2'-Deoxyinosine 5'-phosphate => Deoxyinosine. 2'-Deoxyinosine 5'-phosphate + H2O <=> Deoxyinosine + Orthophosphate (R12958, EC 3.1.3.5). Catalysed by 5'-nucleotidase: GT347_07545; 5'/3'-nucleotidase: surE; 5'-nucleotidase / UDP-sugar diphosphatase: GT347_12875.
  IDP <=> ITP. ATP + IDP <=> ADP + ITP (R00722, EC 2.7.4.6). Catalysed by nucleoside-diphosphate kinase: GT347_23935.
  dAMP <=> dADP. ATP + dAMP <=> ADP + dADP (R01547, EC 2.7.4.3). Catalysed by adenylate kinase: GT347_04275.
  dAMP => Deoxyadenosine. dAMP + H2O <=> Deoxyadenosine + Orthophosphate (R02088, EC 3.1.3.5). Catalysed by 5'-nucleotidase: GT347_07545; 5'/3'-nucleotidase: surE; 5'-nucleotidase / UDP-sugar diphosphatase: GT347_12875.

[Modules complete in this genome]
  Adenine ribonucleotide biosynthesis, IMP => ADP,ATP (M00049)
  Guanine ribonucleotide biosynthesis, IMP => GDP,GTP (M00050)
  Pyrimidine ribonucleotide biosynthesis, UMP => UDP/UTP,CDP/CTP (M00052)
  Deoxyribonucleotide biosynthesis, ADP/GDP/CDP/UDP => dATP/dGTP/dCTP/dUTP (M00053)
  Pyrimidine deoxyribonucleotide biosynthesis, UDP => dTTP (M00938)
  Guanine ribonucleotide degradation, GMP => Urate (M00959)
  Adenine ribonucleotide degradation, AMP => Urate (M00958)
